Fructose and mannose metabolism in Burkholderia cepacia
Subsystem of 292.0 (lanl/friendlyNets), a genome-scale metabolic model of Burkholderia cepacia. It holds 8 reactions and 10 genes.
The model file names no subsystems; reactions are grouped by the subsystem or pathway that their identifiers have in BiGG, VMH, KEGG or MetaCyc, so a group may be only a fragment of its pathway.

reaction | equation | compartment | EC | gene rule | PMID
rxn00636_c0: D-mannose aldose-ketose-isomerase | D-Mannose ⇌ D-Fructose | cytosol | 5.3.1.7 | WP_069253839.1 | -
rxn00634_c0: D-Glucitol:NAD+ 2-oxidoreductase | Sorbitol + NAD ⇌ NADH + H+ + D-Fructose | cytosol | 1.1.1.124, 1.1.1.138, 1.1.1.14 | WP_069253761.1 | -
rxn01870_c0: D-Fructose 1-phosphate D-glyceraldehyde-3-phosphate-lyase | D-fructose-1-phosphate ⇌ D-Glyceraldehyde + Glycerone-phosphate | cytosol | 4.1.2.13 | WP_021164116.1 | -
rxn01329_c0: D-Mannose 6-phosphate 1,6-phosphomutase | D-mannose-6-phosphate ⇌ D-Mannose1-phosphate | cytosol | 5.4.2.8 | WP_021161706.1 | -
rxn00641_c0: GTP:alpha-D-mannose-1-phosphate guanylyltransferase | D-Mannose1-phosphate + GTP → PPi + GDP-mannose | cytosol | 2.7.7.13 | WP_059485299.1 or WP_060279469.1 or WP_069254317.1 or WP_021159467.1 | -
rxn00642_c0: GDP-mannose 4,6-hydro-lyase (GDP-4-dehydro-6-deoxy-D-mannose-forming) | GDP-mannose → GDP-4-dehydro-D-rhamnose + H2O | cytosol | 4.2.1.47 | WP_021158735.1 or WP_069254349.1 | -
rxn00640_c0: GDP:D-mannose-1-phosphate guanylyltransferase | GDP + D-Mannose1-phosphate → Phosphate + GDP-mannose | cytosol | 2.7.7.22 | WP_059485299.1 or WP_060279469.1 or WP_069254317.1 or WP_021159467.1 | -
rxn15270_c0: D-mannose-6-phosphate aldose-ketose-isomerase | D-mannose-6-phosphate → 6-O-phosphonato-beta-D-fructofuranose | cytosol | 5.3.1.8 | - | -

Genes: WP_021158735.1, WP_069254349.1, WP_059485299.1, WP_060279469.1, WP_069254317.1, WP_021159467.1, WP_069253839.1, WP_021164116.1, WP_069253761.1, WP_021161706.1